Cardiolipin Biosynthesis CL(a-13:0/14:0/17:0/24:0) (SMP0309324)

Organism: Mus musculus
Category: Metabolite Pathway / Metabolic

Summary:
Cardiolipin (CL) is an important component of the inner mitochondrial membrane where it constitutes about 20% of the total lipid composition. It is essential for the optimal function of numerous enzymes that are involved in mitochondrial energy metabolism (Wikipedia). Cardiolipin biosynthesis occurs mainly in the mitochondria, but there also exists an alternative synthesis route for CDP-diacylglycerol that takes place in the endoplasmic reticulum. This second route may supplement this pathway. All membrane-localized enzymes are coloured dark green in the image. First, dihydroxyacetone phosphate (or glycerone phosphate) from glycolysis is used by the cytosolic enzyme glycerol-3-phosphate dehydrogenase [NAD(+)] to synthesize sn-glycerol 3-phosphate. Second, the mitochondrial outer membrane enzyme glycerol-3-phosphate acyltransferase esterifies an acyl-group to the sn-1 position of sn-glycerol 3-phosphate to form 1-acyl-sn-glycerol 3-phosphate (lysophosphatidic acid or LPA). Third, the enzyme 1-acyl-sn-glycerol-3-phosphate acyltransferase converts LPA into phosphatidic acid (PA or 1,2-diacyl-sn-glycerol 3-phosphate) by esterifying an acyl-group to the sn-2 position of the glycerol backbone. PA is then transferred to the inner mitochondrial membrane to continue cardiolipin synthesis. Fourth, magnesium-dependent phosphatidate cytidylyltransferase catalyzes the conversion of PA into CDP-diacylglycerol. Fifth, CDP-diacylglycerol--glycerol-3-phosphate 3-phosphatidyltransferase synthesizes phosphatidylglycerophosphate (PGP). Sixth, phosphatidylglycerophosphatase and protein-tyrosine phosphatase dephosphorylates PGP to form phosphatidylglycerol (PG). Last, cardiolipin synthase catalyzes the synthesis of cardiolipin by transferring a phosphatidyl group from a second CDP-diacylglycerol to PG. It requires a divalent metal cation cofactor.

Reactions among these elements:
1. Dihydroxyacetone phosphate + NADH => Glycerol 3-phosphate + NAD; catalysed by Glycerol-3-phosphate dehydrogenase [NAD(+)], cytoplasmic (Gpd1)
2. Anteisotridecanoyl-CoA + Glycerol 3-phosphate => Coenzyme A + LysoPA(a-13:0/0:0); catalysed by Glycerol-3-phosphate acyltransferase

Proteins:
Glycerol-3-phosphate dehydrogenase [NAD(+)], cytoplasmic (Gpd1, P13707); Glycerol-3-phosphate dehydrogenase [NAD(+)], cytoplasmic (Gpd1, Q5DTS5); 1-Acyl-sn-glycerol-3-phosphate acyltransferase epsilon (Agpat5, Q9D1E8); 1-acyl-sn-glycerol-3-phosphate acyltransferase epsilon (Agpat5, Q8CGN6); Phosphatidate cytidylyltransferase 2 (Cds2, Q99L43); Phosphatidate cytidylyltransferase 2 (Cds2, Q6NSU1); CDP-diacylglycerol--glycerol-3-phosphate 3-phosphatidyltransferase, mitochondrial (Pgs1, Q8BHF7); CDP-diacylglycerol--glycerol-3-phosphate 3-phosphatidyltransferase, mitochondrial (Pgs1, Q8R4R7); Phosphatidylglycerophosphatase and protein-tyrosine phosphatase 1 (Ptpmt1, Q66GT5); Phosphatidylglycerophosphatase and protein-tyrosine phosphatase 1 (Ptpmt1, Q9D622); Glycerol-3-phosphate acyltransferase; Cardiolipin synthase

Genes in the diagram:
Gpam, Crls1

Metabolites:
Anteisotridecanoyl-CoA; Coenzyme A; Cytidine monophosphate; Cytidine triphosphate; Dihydroxyacetone phosphate; Glycerol 3-phosphate; Hydrogen Ion; LysoPA(a-13:0/0:0); NAD; NADH; PG(16:0/16:0); Phosphate; Pyrophosphate; Tetradecanoyl-CoA ; Water

References:
PMID 3027100, PMID 3755721, PMID 3015943, PMID 1721057, PMID 16682971, PMID 16141072